817.86 (emmamglass/PATHGENN): Glycine, serine and threonine metabolism
Organism: Bacteroides fragilis
26 reactions and 30 genes.
The model file names no subsystems; reactions are grouped by the subsystem or pathway that their identifiers have in BiGG, VMH, KEGG or MetaCyc, so a group may be only a fragment of its pathway.
Identifiers like amt:Amet_1194 are KEGG genes, often of other species, which seem to stand in for this genome's matching genes.

reaction | equation | compartment | EC | gene rule | PMID
rxn16641_c: R09800 | Ectoine + H2O ⇌ (2S)-2-acetamido-4-aminobutanoate | cytosol | 3.5.4.44 | amt:Amet_1194 or rel:REMIM1_PC00109 | -
rxn01142_c: Creatine amidinohydrolase | Creatine + H2O → Urea + Sarcosine | cytosol | 3.5.3.3 | cfn:CFAL_02435 | -
rxn31801_c: Phosphoglycerate Dehydrogenase | NAD + 3-Phosphoglycerate ⇌ NADH + H+ + 3-Phosphonooxypyruvate | cytosol | 1.1.1.95 | bfb:VU15_08735 | -
rxn20630_c: 3Php Transaminase | phosphoserine + 2-Oxoglutarate ⇌ 3-Phosphonooxypyruvate + L-Glutamate | cytosol | 2.6.1.52 | bfr:BF2018 | -
rxn04786_c: L-2,4-diaminobutyrate:2-oxoglutarate 4-aminotransferase | L-Glutamate + L-Aspartate4-semialdehyde ⇌ L-2,4-Diaminobutyrate + 2-Oxoglutarate | cytosol | 2.6.1.-, 2.6.1.76 | mmob:F6R98_00885 | -
rxn35212_c: Glycine Transaminase | L-Glutamate + Glyoxalate ⇌ 2-Oxoglutarate + Glycine | cytosol | 2.6.1.4, 2.6.1.44 | kdi:Krodi_0490 | -
rxn38130_c: 5,10-Methylenetetrahydrofolate:glycine hydroxymethyltransferase | L-Serine + Tetrahydrofolate ⇌ Glycine + 5-10-Methylenetetrahydrofolate + H2O | cytosol | 2.1.2.1 | bfr:BF2204 or aji:C0Z10_10315 | -
rxn35211_c: Acetyl-Coa:Glycine C-Acetyltransferase | Acetyl-CoA + Glycine ⇌ L-2-Amino-acetoacetate + CoA | cytosol | 2.3.1.29 | bfs:BF9343_1945 or bfs:BF9343_2777 | -
rxn33043_c: L-Threonine:NAD+ oxidoreductase | NAD + L-Threonine ⇌ NADH + H+ + L-2-Amino-acetoacetate | cytosol | 1.1.1.103 | spib:G8759_17270 | -
rxn30384_c: Glycine-Cleavage Complex (Lipoylprotein), Mitochondrial | Lipoylprotein + Glycine + H+ ⇌ S-Aminomethyldihydrolipoylprotein + CO2 | cytosol | 1.4.4.2 | bfs:BF9343_1995 | -
rxn06600_c: S-Aminomethyldihydrolipoylprotein:(6S)-Tetrahydrofolate Aminomethyltransferase (Ammonia-Forming) | Tetrahydrofolate + S-Aminomethyldihydrolipoylprotein ⇌ NH3 + 5-10-Methylenetetrahydrofolate + Dihydrolipolprotein | cytosol | 2.1.2.10 | bfr:BF1303 | -
rxn30386_c: dihydrolipoylprotein:NAD+ oxidoreductase | Dihydrolipolprotein + NAD ⇌ NADH + H+ + Lipoylprotein | cytosol | 1.8.1.4 | bfr:BF0024 or bfr:BF1618 | -
rxn38981_c: Rxn0-5234.M.Chlamyexp.L-Allo-Threonine | L-Allothreonine ⇌ Glycine + Acetaldehyde | cytosol | 4.1.2.48, 4.1.2.49, 4.1.2.5 | bfr:BF3384 | -
rxn35214_c: Threonine Aldolase | L-Threonine ⇌ Glycine + Acetaldehyde | cytosol | 4.1.2.5 | bfr:BF3384 | -
rxn33134_c: Serine--Glyoxylate Aminotransferase | Glyoxalate + L-Serine ⇌ Glycine + Hydroxypyruvate | cytosol | 2.6.1.45 | kdi:Krodi_0490 | -
rxn27943_c: D-Glycerate Dehydrogenase | NAD + Glycerate ⇌ Hydroxypyruvate + NADH + H+ | cytosol | 1.1.1.26, 1.1.1.29, 1.1.1.81 | bfr:BF1882 | -
rxn33642_c: Serine--Pyruvate Aminotransferase | Pyruvate + L-Serine ⇌ L-Alanine + Hydroxypyruvate | cytosol | 2.6.1.51 | kdi:Krodi_0490 | -
rxn30983_c: L-O-Phosphoserine phosphohydrolase | H2O + phosphoserine → Phosphate + L-Serine | cytosol | 3.1.3.3 | bfr:BF2300 | -
rxn33994_c: Tryptophan Synthase | L-Serine + Indoleglycerol phosphate ⇌ H2O + L-Tryptophan + Glyceraldehyde3-phosphate | cytosol | 4.2.1.20 | bfr:BF2656 or bfr:BF2650 or bfg:BF638R_1259 | -
rxn06044_c: Cdp-Diacylglycerol:L-Serine 3-Phosphatidyltransferase | L-Serine + CDP-diacylglycerol ⇌ ps_BS + CMP + H+ | cytosol | 2.7.8.8 | bfr:BF0710 | -
rxn32961_c: L-Serine Ammonia-Lyase | L-Serine → NH3 + Pyruvate | cytosol | 4.2.1.13, 4.3.1.17, 4.3.1.19 | bfr:BF1265 | -
rxn27724_c: Aspartate Kinase | ATP + L-Aspartate ⇌ ADP + 4-Phospho-L-aspartate | cytosol | 2.7.2.4 | bfr:BF3050 or bfs:BF9343_0533 or bfs:BF9343_0502 | -
rxn33374_c: Aspartate-Semialdehyde Dehydrogenase | 4-Phospho-L-aspartate + NADPH + H+ ⇌ L-Aspartate4-semialdehyde + NADP + Phosphate | cytosol | 1.2.1.11 | bfr:BF0444 or kci:CKCE_0405 | -
rxn27933_c: Homoserine Dehydrogenase | L-Homoserine + NAD ⇌ NADH + H+ + L-Aspartate4-semialdehyde | cytosol | 1.1.1.3 | bfs:BF9343_0533 | -
rxn27932_c: Homoserine Dehydrogenase | NADP + L-Homoserine ⇌ NADPH + H+ + L-Aspartate4-semialdehyde | cytosol | 1.1.1.3 | bfs:BF9343_0533 | -
rxn31088_c: O-Phospho-L-homoserine phospho-lyase (adding water) | O-Phospho-L-homoserine + H2O → Phosphate + L-Threonine | cytosol | 4.2.3.1, 4.2.99.2 | bfb:VU15_02220 | -

Genes: bfr:BF0444, kci:CKCE_0405, bfr:BF2204, aji:C0Z10_10315, amt:Amet_1194, rel:REMIM1_PC00109, cfn:CFAL_02435, bfr:BF2018, bfb:VU15_08735, bfr:BF2656, bfr:BF2650, bfg:BF638R_1259, bfs:BF9343_1945, bfs:BF9343_2777, bfr:BF2300, bfr:BF0710, mmob:F6R98_00885, bfs:BF9343_1995, bfr:BF3384, bfr:BF3050, bfs:BF9343_0533, bfs:BF9343_0502, bfr:BF1882, bfr:BF0024, bfr:BF1618, bfr:BF1265, bfb:VU15_02220, kdi:Krodi_0490, bfr:BF1303, spib:G8759_17270